# Sulfur metabolism - Streptomyces sp. CdTB01
KEGG pathway scx00920
Organism: Streptomyces sp. CdTB01 (Prokaryotes > Bacteria > Actinomycetota > Streptomyces)
Projected from a reference pathway through KEGG orthologs, so not all of it need apply to this organism.
Class: Metabolism > Energy metabolism

Sulfur is an essential element for life and the metabolism of organic sulfur compounds plays an important role in the global sulfur cycle. Sulfur occurs in various oxidation states ranging from +6 in sulfate to -2 in sulfide (H2S). Sulfate reduction can occur in both an energy consuming assimilatory pathway and an energy producing dissimilatory pathway. The assimilatory pathway, which is found in a wide range of organisms, produces reduced sulfur compounds for the biosynthesis of S-containing amino acids and does not lead to direct excretion of sulfide. In the dissimilatory pathway, which is restricted to obligatory anaerobic bacterial and archaeal lineages, sulfate (or sulfur) is the terminal electron acceptor of the respiratory chain producing large quantities of inorganic sulfide. Both pathways start from the activation of sulfate by reaction with ATP to form adenylyl sulfate (APS). In the assimilatory pathway APS is converted to 3'-phosphoadenylyl sulfate (PAPS) and then reduced to sulfite, and sulfite is further reduced to sulfide by the assimilatory sulfite reductase. In the dissimilatory pathway APS is directly reduced to sulfite, and sulfite is further reduced to sulfide by the dissimilatory sulfite reductase. The capacity for oxidation of sulfur is quite widespread among bacteria and archaea, comprising phototrophs and chemolithoautotrophs. The SOX (sulfur-oxidation) system is a well-known sulfur oxidation pathway and is found in both photosynthetic and non-photosynthetic sulfur-oxidizing bacteria. Green sulfur bacteria and purple sulfur bacteria carry out anoxygenic photosynthesis with reduced sulfur compounds such as sulfide and elemental sulfur, as well as thiosulfate (in some species with the SOX system), as the electron donor for photoautotrophic growth. In some chemolithoautotrophic sulfur oxidizers (such as Thiobacillus denitrificans), it has been suggested that dissimilatory sulfur reduction enzymes operate in the reverse direction, forming a sulfur oxidation pathway from sulfite to APS and then to sulfate.

Assimilatory sulfate reduction, sulfate => H2S (module M00176, complete in this genome)
Step 1: Sulfate <=> Adenylyl sulfate. ATP + Sulfate <=> Diphosphate + Adenylyl sulfate (R00529, EC 2.7.7.4). Catalysed by sulfate adenylyltransferase subunit 1: AS200_01135, AS200_11775, AS200_12515; sulfate adenylyltransferase subunit 2: AS200_01130, AS200_11770, AS200_12510.
Step 2: Adenylyl sulfate => 3'-Phosphoadenylyl sulfate. ATP + Adenylyl sulfate <=> ADP + 3'-Phosphoadenylyl sulfate (R00509, EC 2.7.1.25). Catalysed by adenylylsulfate kinase: AS200_01125, AS200_11765, AS200_12505.
Step 3: 3'-Phosphoadenylyl sulfate => Sulfite. Thioredoxin + 3'-Phosphoadenylyl sulfate <=> Thioredoxin disulfide + Sulfite + Adenosine 3',5'-bisphosphate (R02021, EC 1.8.4.8). Catalysed by phosphoadenosine phosphosulfate reductase: AS200_11760.
Step 4: Sulfite <=> Hydrogen sulfide. Hydrogen sulfide + 6 Oxidized ferredoxin + 3 H2O <=> Sulfite + 6 Reduced ferredoxin + 6 H+ (R00859, EC 1.8.7.1). Catalysed by sulfite reductase (ferredoxin): AS200_11755.

Further reactions
- O-Succinyl-L-homoserine + Hydrogen sulfide => Succinate + L-Homocysteine. O-Succinyl-L-homoserine + Hydrogen sulfide <=> L-Homocysteine + Succinate (R01288, EC 2.5.1.48). Catalysed by cystathionine gamma-synthase: AS200_18930.
- Hydrogen sulfide => Polysulfide. n Hydrogen sulfide + n Quinone <=> Polysulfide + n Hydroquinone (R10152, EC 1.8.5.4). Catalysed by sulfide:quinone oxidoreductase: AS200_05260, AS200_09580, AS200_09640, AS200_39015.
- Thiosulfate => Sulfite. Thiosulfate + Cyanide ion <=> Sulfite + Thiocyanate (R01931, EC 2.8.1.1). Catalysed by thiosulfate/3-mercaptopyruvate sulfurtransferase: AS200_12775, AS200_24800.
- L-Homoserine => O-Succinyl-L-homoserine. Succinyl-CoA + L-Homoserine <=> CoA + O-Succinyl-L-homoserine (R01777, EC 2.3.1.46). Catalysed by homoserine O-acetyltransferase/O-succinyltransferase: AS200_42935.
- Alkanesulfonate => Sulfite. Alkanesulfonate + Reduced FMN + Oxygen <=> Aldehyde + FMN + Sulfite + H2O (R07210, EC 1.14.14.5). Catalysed by FMN reductase: AS200_21225, AS200_42030; alkanesulfonate monooxygenase: AS200_42035.
- Methanesulfonic acid => Sulfite. Methanesulfonic acid + Reduced FMN + Oxygen <=> FMN + Sulfite + H2O + Formaldehyde (R10206, EC 1.14.14.34, 1.14.14.5). Catalysed by FMN reductase: AS200_21225, AS200_42030; alkanesulfonate monooxygenase: AS200_42035.

Other genes on the map
- AS200_01140: sulfate ABC transporter substrate-binding protein [K15553]
- AS200_12885: nitrate ABC transporter substrate-binding protein [K15553]
- AS200_29275: ABC transporter substrate-binding protein [K15553]
- AS200_41975: aliphatic sulfonate ABC transporter substrate-binding protein [K15553]
- AS200_42070: ABC transporter substrate-binding protein [K15553]
- AS200_42095: sulfate ABC transporter substrate-binding protein [K15553]
- AS200_43650: ABC transporter substrate-binding protein [K15553]
- AS200_01150: sulfate ABC transporter permease [K15554]
- AS200_11785: sulfate ABC transporter permease [K15554]
- AS200_12890: ABC transporter permease [K15554]
- AS200_29270: ABC transporter permease [K15554]
- AS200_41965: ABC transporter permease [K15554]
- AS200_42065: ABC transporter permease [K15554]
- AS200_42085: sulfate ABC transporter permease [K15554]
- AS200_43655: ABC transporter permease [K15554]
- AS200_01145: sulfate ABC transporter ATP-binding protein [K15555; EC 7.6.2.14]
- AS200_11780: sulfate ABC transporter ATP-binding protein [K15555; EC 7.6.2.14]
- AS200_12895: mannosyltransferase [K15555; EC 7.6.2.14]
- AS200_29265: sulfonate ABC transporter ATP-binding protein [K15555; EC 7.6.2.14]
- AS200_41970: sulfonate ABC transporter ATP-binding protein [K15555; EC 7.6.2.14]
- AS200_42060: ABC transporter ATP-binding protein [K15555; EC 7.6.2.14]
- AS200_42090: sulfate ABC transporter ATP-binding protein [K15555; EC 7.6.2.14]
- AS200_43660: mannosyltransferase [K15555; EC 7.6.2.14]

Modules complete in this genome
- Assimilatory sulfate reduction, sulfate => H2S (M00176)
